One subsystem of AGORA2 Ruminiclostridium thermocellum DSM 2360, a genome-scale metabolic model of Ruminiclostridium thermocellum DSM 2360, version 2.01: 3 reactions and 6 genes.

- NAD+ + Prephenate → 3-(4-hydroxyphenyl)pyruvate + CO2 + NADH in the cytosol. prephenate dehydrogenase (EC 1.3.1.12), encoded by LQRI_RS12560.
- 2-Oxoglutarate + L-tyrosine ⇌ 3-(4-hydroxyphenyl)pyruvate + L-glutamate in the cytosol. Tyrosine Transaminase (EC 2.6.1.1, 2.6.1.5, 2.6.1.57, 2.6.1.9), encoded by (LQRI_RS01930 or LQRI_RS07450 or LQRI_RS08400) or LQRI_RS08400 or (unknown gene and (LQRI_RS02140 or LQRI_RS08195)).
- NADP+ + Prephenate → 3-(4-hydroxyphenyl)pyruvate + CO2 + NADPH in the cytosol. PrephenateNADP+ oxidoreductase(decarboxylating) (EC 1.3.1.13), encoded by LQRI_RS12560.

Subsystem: Tyrosine metabolism